224914.11 (emmamglass/ProbioticsAndWomensHealth): Metabolism of xenobiotics by cytochrome P450
Organism: Brucella melitensis bv. 1 str. 16M
20 reactions and 17 genes.
The model file names no subsystems; reactions are grouped by the subsystem or pathway that their identifiers have in BiGG, VMH, KEGG or MetaCyc, so a group may be only a fragment of its pathway.
Gene identifiers with a prefix, such as bme:BMEII0294, appear to be sequence matches in KEGG and can belong to other species.

1. glutathione-S-transferase (rxn16246_c), EC 2.5.1.18
   GSH + 2,3-Epoxyaflatoxin B1 <-> Aflatoxin B1exo-8,9-epoxide-GSH  (cytosol)
   Genes: bme:BMEII0294 or bme:BMEII0256 or bmel:DK63_906 or thi:THI_2919 or plul:FOB45_24325 or hoh:Hoch_1299 or cyi:CBM981_1179 or bme:BMEI1023 or bme:BMEI1248 or hsi:BOX17_13615

2. 1,1-Dichloroethylene-Epoxide:Glutathione S-(Chloroepoxyethyl)Transferase [2-(S-Glutathionyl)Acetyl-Chloride-Forming] (rxn04895_c), EC 2.5.1.18
   2,2-Dichlorooxirane + GSH <-> 2-(S-Glutathionyl)acetyl chloride + Cl- + H+  (cytosol)
   Genes: bme:BMEII0294 or bme:BMEII0256 or bmel:DK63_906 or thi:THI_2919 or plul:FOB45_24325 or hoh:Hoch_1299 or cyi:CBM981_1179 or bme:BMEI1023 or bme:BMEI1248 or hsi:BOX17_13615

3. Trichloroethene:Glutathione S-(1,2-Dichlorovinyl)Transferase (rxn04903_c), EC 2.5.1.18
   TCE + GSH <-> DCVG + H+ + Cl-  (cytosol)
   Genes: bme:BMEII0294 or bme:BMEII0256 or bmel:DK63_906 or thi:THI_2919 or plul:FOB45_24325 or hoh:Hoch_1299 or cyi:CBM981_1179 or bme:BMEI1023 or bme:BMEI1248 or hsi:BOX17_13615

4. 2-(S-Glutathionyl)Acetyl-Chloride:Glutathione 2-(S-Glutathionyl)Acetyltransferase (rxn07181_c), EC 2.5.1.18
   GSH + 2-(S-Glutathionyl)acetyl chloride <-> 2-(S-Glutathionyl)acetyl glutathione + H+ + Cl-  (cytosol)
   Genes: bme:BMEII0294 or bme:BMEII0256 or bmel:DK63_906 or thi:THI_2919 or plul:FOB45_24325 or hoh:Hoch_1299 or cyi:CBM981_1179 or bme:BMEI1023 or bme:BMEI1248 or hsi:BOX17_13615

5. Chloroacetyl-Chloride:Glutathione S-Chloroacetyltransferase (rxn04896_c), EC 2.5.1.18
   Chloroacetyl chloride + GSH <-> S-(2-Chloroacetyl)glutathione + H+ + Cl-  (cytosol)
   Genes: bme:BMEII0294 or bme:BMEII0256 or bmel:DK63_906 or thi:THI_2919 or plul:FOB45_24325 or hoh:Hoch_1299 or cyi:CBM981_1179 or bme:BMEI1023 or bme:BMEI1248 or hsi:BOX17_13615

6. 1-Nitro-5-Hydroxy-6-Glutathionyl-5,6-Dihydronaphthalene Glutathione-Lyase (Epoxide-Forming) (rxn04832_c), EC 2.5.1.18
   1-Nitronaphthalene-5,6-oxide + GSH <-> 1-Nitro-5-hydroxy-6-glutathionyl-5,6-dihydronaphthalene  (cytosol)
   Genes: bme:BMEII0294 or bme:BMEII0256 or bmel:DK63_906 or thi:THI_2919 or plul:FOB45_24325 or hoh:Hoch_1299 or cyi:CBM981_1179 or bme:BMEI1023 or bme:BMEI1248 or hsi:BOX17_13615

7. 1-Nitro-7-Hydroxy-8-Glutathionyl-7,8-Dihydronaphthalene Glutathione-Lyase (Epoxide-Forming) (rxn04830_c), EC 2.5.1.18
   1-Nitronaphthalene-7,8-oxide + GSH <-> 1-Nitro-7-hydroxy-8-glutathionyl-7,8-dihydronaphthalene  (cytosol)
   Genes: bme:BMEII0294 or bme:BMEII0256 or bmel:DK63_906 or thi:THI_2919 or plul:FOB45_24325 or hoh:Hoch_1299 or cyi:CBM981_1179 or bme:BMEI1023 or bme:BMEI1248 or hsi:BOX17_13615

8. 2,3-Dihydro-2-S-Glutathionyl-3-Hydroxy Bromobenzene Glutathione-Lyase (Epoxide-Forming) (rxn04873_c), EC 2.5.1.18
   Bromobenzene-2,3-oxide + GSH <-> 2,3-Dihydro-2-S-glutathionyl-3-hydroxy bromobenzene  (cytosol)
   Genes: bme:BMEII0294 or bme:BMEII0256 or bmel:DK63_906 or thi:THI_2919 or plul:FOB45_24325 or hoh:Hoch_1299 or cyi:CBM981_1179 or bme:BMEI1023 or bme:BMEI1248 or hsi:BOX17_13615

9. 7,8-dihydro-7-hydroxy-8-S-glutathionyl-benzo[a]pyrene hydrolase (rxn15652_c), EC 2.5.1.18
   Benzo[a]pyrene-cis-7,8-dihydrodiol + GSH <-> 7,8-Dihydro-7-hydroxy-8-S-glutathionyl-benzo[a]pyrene + H2O  (cytosol)
   Genes: bme:BMEII0294 or bme:BMEII0256 or bmel:DK63_906 or thi:THI_2919 or plul:FOB45_24325 or hoh:Hoch_1299 or cyi:CBM981_1179 or bme:BMEI1023 or bme:BMEI1248 or hsi:BOX17_13615

10. (1S)-Hydroxy-(2S)-Glutathionyl-1,2-Dihydronaphthalene Glutathione-Lyase (Epoxide-Forming) (rxn04811_c), EC 2.5.1.18
   (1S,2R)-Naphthalene epoxide + GSH <-> (1S)-Hydroxy-(2S)-glutathionyl-1,2-dihydronaphthalene  (cytosol)
   Genes: bme:BMEII0294 or bme:BMEII0256 or bmel:DK63_906 or thi:THI_2919 or plul:FOB45_24325 or hoh:Hoch_1299 or cyi:CBM981_1179 or bme:BMEI1023 or bme:BMEI1248 or hsi:BOX17_13615

11. S-(2,2-Dichloro-1-Hydroxy)Ethyl-Glutathione 2,2-Dichloroacetaldehyde-Lyase (Glutathione-Forming) (rxn04894_c), EC 2.5.1.18
   2,2-Dichloroacetaldehyde + GSH <-> S-(2,2-Dichloro-1-hydroxy)ethyl glutathione  (cytosol)
   Genes: bme:BMEII0294 or bme:BMEII0256 or bmel:DK63_906 or thi:THI_2919 or plul:FOB45_24325 or hoh:Hoch_1299 or cyi:CBM981_1179 or bme:BMEI1023 or bme:BMEI1248 or hsi:BOX17_13615

12. 4,5-Dihydro-4-Hydroxy-5-S-Glutathionyl-Benzo[A]Pyrene Glutathione-Lyase (Epoxide-Forming) (rxn04886_c), EC 2.5.1.18
   Benzo[a]pyrene-4,5-oxide + GSH <-> 4,5-Dihydro-4-hydroxy-5-S-glutathionyl-benzo[a]pyrene  (cytosol)
   Genes: bme:BMEII0294 or bme:BMEII0256 or bmel:DK63_906 or thi:THI_2919 or plul:FOB45_24325 or hoh:Hoch_1299 or cyi:CBM981_1179 or bme:BMEI1023 or bme:BMEI1248 or hsi:BOX17_13615

13. 2-Bromoacetaldehyde:Glutathione S-(Formylmethyl)Transferase (rxn31883_c), EC 2.5.1.18
   2-Bromoacetaldehyde + GSH <-> HBr + S-(Formylmethyl)glutathione + H+  (cytosol)
   Genes: bme:BMEII0294 or bme:BMEII0256 or bmel:DK63_906 or thi:THI_2919 or plul:FOB45_24325 or hoh:Hoch_1299 or cyi:CBM981_1179 or bme:BMEI1023 or bme:BMEI1248 or hsi:BOX17_13615

14. 1,2-Dibromoethane:Glutathione Ethylenetransferase (rxn32152_c), EC 2.5.1.18
   1,2-Dibromoethane + GSH <-> Glutathione episulfonium ion + H+ + 2 HBr  (cytosol)
   Genes: bme:BMEII0294 or bme:BMEII0256 or bmel:DK63_906 or thi:THI_2919 or plul:FOB45_24325 or hoh:Hoch_1299 or cyi:CBM981_1179 or bme:BMEI1023 or bme:BMEI1248 or hsi:BOX17_13615

15. (1R)-Glutathionyl-(2R)-Hydroxy-1,2-Dihydronaphthalene Glutathione-Lyase (Epoxide-Forming) (rxn04810_c), EC 2.5.1.18
   GSH + (1S,2R)-Naphthalene epoxide <-> (1R)-Glutathionyl-(2R)-hydroxy-1,2-dihydronaphthalene  (cytosol)
   Genes: bme:BMEII0294 or bme:BMEII0256 or bmel:DK63_906 or thi:THI_2919 or plul:FOB45_24325 or hoh:Hoch_1299 or cyi:CBM981_1179 or bme:BMEI1023 or bme:BMEI1248 or hsi:BOX17_13615

16. 3,4-Dihydro-3-Hydroxy-4-S-Glutathionyl Bromobenzene Glutathione-Lyase (Epoxide-Forming) (rxn04872_c), EC 2.5.1.18
   Bromobenzene-3,4-oxide + GSH <-> 3,4-Dihydro-3-hydroxy-4-S-glutathionyl bromobenzene  (cytosol)
   Genes: bme:BMEII0294 or bme:BMEII0256 or bmel:DK63_906 or thi:THI_2919 or plul:FOB45_24325 or hoh:Hoch_1299 or cyi:CBM981_1179 or bme:BMEI1023 or bme:BMEI1248 or hsi:BOX17_13615

17. 1-Nitro-5-Glutathionyl-6-Hydroxy-5,6-Dihydronaphthalene Glutathione-Lyase (Epoxide-Forming) (rxn04833_c), EC 2.5.1.18
   GSH + 1-Nitronaphthalene-5,6-oxide <-> 1-Nitro-5-glutathionyl-6-hydroxy-5,6-dihydronaphthalene  (cytosol)
   Genes: bme:BMEII0294 or bme:BMEII0256 or bmel:DK63_906 or thi:THI_2919 or plul:FOB45_24325 or hoh:Hoch_1299 or cyi:CBM981_1179 or bme:BMEI1023 or bme:BMEI1248 or hsi:BOX17_13615

18. (1R)-Hydroxy-(2R)-Glutathionyl-1,2-Dihydronaphthalene Glutathione-Lyase (Epoxide-Forming) (rxn04809_c), EC 2.5.1.18
   (1R,2S)-Naphthalene epoxide + GSH <-> (1R)-Hydroxy-(2R)-glutathionyl-1,2-dihydronaphthalene  (cytosol)
   Genes: bme:BMEII0294 or bme:BMEII0256 or bmel:DK63_906 or thi:THI_2919 or plul:FOB45_24325 or hoh:Hoch_1299 or cyi:CBM981_1179 or bme:BMEI1023 or bme:BMEI1248 or hsi:BOX17_13615

19. 1-Nitro-7-Glutathionyl-8-Hydroxy-7,8-Dihydronaphthalene Glutathione-Lyase (Epoxide-Forming) (rxn04831_c), EC 2.5.1.18
   GSH + 1-Nitronaphthalene-7,8-oxide <-> 1-Nitro-7-glutathionyl-8-hydroxy-7,8-dihydronaphthalene  (cytosol)
   Genes: bme:BMEII0294 or bme:BMEII0256 or bmel:DK63_906 or thi:THI_2919 or plul:FOB45_24325 or hoh:Hoch_1299 or cyi:CBM981_1179 or bme:BMEI1023 or bme:BMEI1248 or hsi:BOX17_13615

20. Trichloroethanol:NAD+ oxidoreductase (rxn32682_c), EC 1.1.1.1
   Chloral hydrate + NADH + H+ <-> Trichloroethanol + H2O + NAD  (cytosol)
   Genes: bme:BMEI0925 or bmel:DK63_1739 or atu:Atu1595 or bme:BMEI1819 or bme:BMEII0553 or bme:BMEI1114 or bme:BMEII0867